One subsystem of 823.3332 (emmamglass/ProbioticsAndWomensHealth), a genome-scale metabolic model of Parabacteroides distasonis: 24 reactions and 24 genes.
The model file names no subsystems; reactions are grouped by the subsystem or pathway that their identifiers have in BiGG, VMH, KEGG or MetaCyc, so a group may be only a fragment of its pathway.
Identifiers like pdi:BDI_2500 are KEGG genes, often of other species, which seem to stand in for this genome's matching genes.

1. cardiolipin synthase, EC 2.7.8.-
   2 Phosphatidylglycerol <-> Glycerol + Cardiolipin  (cytosol)
   Genes: pdi:BDI_2500 or xph:XppCFBP6546_13635

2. Phsophatidyl-L-serine carboxy-lyase, EC 4.1.1.65
   H+ + ps_BS <-> CO2 + Phosphatidylethanolamine  (cytosol)
   Genes: lst:LSS_02669 or lwl:FHG68_12300 or pdi:BDI_2570

3. Phosphatidylethanolamine phosphatidohydrolase, EC 3.1.4.4
   Phosphatidylethanolamine + H2O <-> 1,2-diacyl-sn-glycerol 3-phosphate + H+ + Aminoethanol  (cytosol)
   Genes: fsi:Flexsi_0525 or prb:X636_23710 or dex:HWD60_04795 or ppul:RO07_21795

4. Phosphatidylcholine phosphatidohydrolase, EC 3.1.4.4
   Lecithin + H2O <-> H+ + Choline + 1,2-diacyl-sn-glycerol 3-phosphate  (cytosol)
   Genes: fsi:Flexsi_0525 or prb:X636_23710 or dex:HWD60_04795 or ppul:RO07_21795

5. CTP:phosphatidate cytidyltransferase, EC 2.7.7.41
   CTP + 1,2-diacyl-sn-glycerol 3-phosphate <-> PPi + CDP-diacylglycerol  (cytosol)
   Genes: parc:CI960_14370

6. S-Adenosyl-L-methionine:phosphatidylethanolamine N-methyltransferase, EC 2.1.1.17
   S-Adenosyl-L-methionine + Phosphatidylethanolamine <-> Phosphatidyl-N-methylethanolamine + S-Adenosyl-homocysteine + H+  (cytosol)
   Genes: oan:Oant_0788

7. S-Adenosyl-L-Methionine:Phosphatidyl-N-Dimethylethanolamine N-Methyltransferase, EC 2.1.1.71
   Phosphatidyl-N-dimethylethanolamine + S-Adenosyl-L-methionine <-> S-Adenosyl-homocysteine + H+ + Lecithin  (cytosol)
   Genes: oan:Oant_0788

8. Phosphatidyl-N-Methylethanolamine N-Methyltransferase, EC 2.1.1.71
   S-Adenosyl-L-methionine + Phosphatidyl-N-methylethanolamine <-> S-Adenosyl-homocysteine + H+ + Phosphatidyl-N-dimethylethanolamine  (cytosol)
   Genes: oan:Oant_0788

9. Phosphatidylcholine 2-acylhydrolase, EC 3.1.1.4
   H2O + Lecithin <-> 2-Lysolecithin + Fatty acid + H+  (cytosol)
   Genes: parc:CI960_03480

10. 2-Lysophosphatidylcholine Acylhydrolase, EC 3.1.1.5
   H2O + 2-Lysolecithin <-> Carboxylic acid + H+ + Glycerophosphocholine  (cytosol)
   Genes: gai:IMCC3135_25225 or dal:Dalk_2094

11. Phosphatidylserine 1-acylhydrolase, EC 3.1.1.32
   H2O + ps_BS <-> 2-Acyl-sn-glycero-3-phosphoserine + Carboxylic acid + H+  (cytosol)
   Genes: parc:CI960_03480

12. Phosphatidylethanolamine 2-acylhydrolase, EC 3.1.1.4
   H2O + Phosphatidylethanolamine <-> L-2-Lysophosphatidylethanolamine + Carboxylic acid + H+  (cytosol)
   Genes: parc:CI960_03480

13. Phosphatidylethanolamine 1-acylhydrolase, EC 3.1.1.32
   H2O + Phosphatidylethanolamine <-> L-1-Lysophosphatidylethanolamine + Carboxylic acid + H+  (cytosol)
   Genes: parc:CI960_03480

14. L-2-Lysophosphatidylethanolamine aldehydohydrolase, EC 3.1.1.5
   L-1-Lysophosphatidylethanolamine + H2O <-> Carboxylic acid + H+ + Glycerophosphoethanolamine  (cytosol)
   Genes: gai:IMCC3135_25225 or dal:Dalk_2094

15. 1-Acyl-sn-glycero-3-phosphoethanolamine aldehydohydrolase, EC 3.1.1.5
   H2O + L-2-Lysophosphatidylethanolamine <-> Carboxylic acid + H+ + Glycerophosphoethanolamine  (cytosol)
   Genes: gai:IMCC3135_25225 or dal:Dalk_2094

16. Glycerophosphodiester phosphodiesterase (Glycerophosphoethanolamine), EC 3.1.4.2, 3.1.4.46
   Glycerophosphoethanolamine + H2O -> Glycerol-3-phosphate + Aminoethanol + H+  (cytosol)
   Genes: pdi:BDI_3922 or rhs:A3Q41_01382 or kqi:F1D05_37905 or euz:DVS28_a5011 or parc:CI960_13030

17. RXN-6841, EC 1.1.5.3, 1.1.99.5
   FAD + Glycerol-3-phosphate <-> Glycerone-phosphate + FADH2  (cytosol)
   Genes: parc:CI960_13345 or fnk:E1750_04400

18. 1.1.1.8-RXN, EC 1.1.1.94
   NAD + Glycerol-3-phosphate <-> NADH + H+ + Glycerone-phosphate  (cytosol)
   Genes: pdi:BDI_0149

19. Glycerol-3-Phosphate Dehydrogenase (Nad(P)+)-(Nadp), EC 1.1.1.94
   NADP + Glycerol-3-phosphate <-> NADPH + H+ + Glycerone-phosphate  (cytosol)
   Genes: pdi:BDI_0149

20. CTP:sn-glycerol-3-phosphate cytidylyltransferase, EC 2.7.7.39
   CTP + Glycerol-3-phosphate <-> CDPglycerol + PPi  (cytosol)
   Genes: parc:CI960_11255

21. Sn-Glycero-3-Phosphocholine Glycerophosphohydrolase, EC 3.1.4.2, 3.1.4.46
   Glycerophosphocholine + H2O -> Choline + H+ + Glycerol-3-phosphate  (cytosol)
   Genes: pdi:BDI_3922 or rhs:A3Q41_01382 or kqi:F1D05_37905 or euz:DVS28_a5011 or parc:CI960_13030

22. 2-Acyl-sn-glycero-3-phosphocholine acylhydrolase, EC 3.1.1.5
   H2O + 3-Lysolecithin <-> H+ + Glycerophosphocholine + Fatty acid  (cytosol)
   Genes: gai:IMCC3135_25225 or dal:Dalk_2094

23. Phosphatidylcholine 1-acylhydrolase, EC 3.1.1.32
   H2O + Lecithin <-> 3-Lysolecithin + H+ + Fatty acid  (cytosol)
   Genes: parc:CI960_03480

24. Cholinephosphate Cytidylyltransferase, EC 2.7.7.15
   Phosphocholine + CTP <-> CDPcholine + PPi  (cytosol)
   Genes: pdi:BDI_0188

Subsystem: Glycerophospholipid metabolism